Transport in an organism or community that the file does not name (part 7 of 14)
Subsystem of metannogen (qiqiguana/candor), a genome-scale metabolic model of an organism or community that the file does not name. It holds 2235 reactions.
The model file names no subsystems; reactions are grouped by the subsystem or pathway that their identifiers have in BiGG, VMH, KEGG or MetaCyc, so a group may be only a fragment of its pathway.

- Sodium [outside the cell] + H+_PG [cytosol] <=> Sodium [cytosol] + H+_PG [outside the cell]. Sodium@ext + H+_PG_@cyto <=> Sodium@cyto + H+_PG_@ext, no gene assigned.
- H+_PG [cytosol] + 2_Hydroxyphenylacetate [cytosol] <=> 2_Hydroxyphenylacetate [outside the cell] + H+_PG [outside the cell]. H+_PG_@A + 2_Hydroxyphenylacetate@A <=> 2_Hydroxyphenylacetate@B + H+_PG_@B, no gene assigned.
- Fe2+ [outside the cell] + H+_PG [outside the cell] <=> Fe2+ [cytosol] + H+_PG [cytosol]. Fe2+@ext + H+_PG_@ext <=> Fe2+@cyto + H+_PG_@cyto, no gene assigned.
- Copper [outside the cell] + H+_PG [outside the cell] <=> Copper [cytosol] + H+_PG [cytosol]. Copper@ext + H+_PG_@ext <=> Copper@cyto + H+_PG_@cyto, no gene assigned.
- Zinc [outside the cell] + H+_PG [outside the cell] <=> Zinc [cytosol] + H+_PG [cytosol]. Zinc@ext + H+_PG_@ext <=> Zinc@cyto + H+_PG_@cyto, no gene assigned.
- Zinc [cytosol] <=> Zinc [outside the cell]. Zinc@cyto <=> Zinc@ext, no gene assigned.
- Zinc [cytosol] <=> Zinc [lysosome]. Zinc@cyto <=> Zinc@lyso, no gene assigned.
- Copper [cytosol] + ATP [cytosol] + H2O [cytosol] <=> Copper [microsome] + ADP [cytosol] + Orthophosphate [cytosol]. Copper@cyto + ATP@cyto + H2O@cyto <=> Copper@golgi + ADP@cyto + Orthophosphate@cyto, no gene assigned.
- Copper [outside the cell] <=> Copper [cytosol]. Copper@ext <=> Copper@cyto, no gene assigned.
- R 3 Hydroxybutanoate [outside the cell] + Acetoacetate [cytosol] <=> R 3 Hydroxybutanoate [cytosol] + Acetoacetate [outside the cell]. _R__3_Hydroxybutanoate@ext + Acetoacetate@cyto <=> _R__3_Hydroxybutanoate@cyto + Acetoacetate@ext, no gene assigned.
- Acetoacetate [outside the cell] + S Lactate [cytosol] <=> Acetoacetate [cytosol] + S Lactate [outside the cell]. Acetoacetate@ext + _S__Lactate@cyto <=> Acetoacetate@cyto + _S__Lactate@ext, no gene assigned.
- S Lactate [outside the cell] + Acetoacetate [cytosol] <=> S Lactate [cytosol] + Acetoacetate [outside the cell]. _S__Lactate@ext + Acetoacetate@cyto <=> _S__Lactate@cyto + Acetoacetate@ext, no gene assigned.
- Acetoacetate [outside the cell] + Butanoic_acid [cytosol] <=> Acetoacetate [cytosol] + Butanoic_acid [outside the cell]. Acetoacetate@ext + Butanoic_acid@cyto <=> Acetoacetate@cyto + Butanoic_acid@ext, no gene assigned.
- Butanoic_acid [outside the cell] + Acetoacetate [cytosol] <=> Butanoic_acid [cytosol] + Acetoacetate [outside the cell]. Butanoic_acid@ext + Acetoacetate@cyto <=> Butanoic_acid@cyto + Acetoacetate@ext, no gene assigned.
- Acetoacetate [outside the cell] + Retinoate [cytosol] <=> Acetoacetate [cytosol] + Retinoate [outside the cell]. Acetoacetate@ext + Retinoate@cyto <=> Acetoacetate@cyto + Retinoate@ext, no gene assigned.
- Retinoate [outside the cell] + Acetoacetate [cytosol] <=> Retinoate [cytosol] + Acetoacetate [outside the cell]. Retinoate@ext + Acetoacetate@cyto <=> Retinoate@cyto + Acetoacetate@ext, no gene assigned.
- Acetoacetate [outside the cell] + R 3 Hydroxybutanoate [cytosol] <=> Acetoacetate [cytosol] + R 3 Hydroxybutanoate [outside the cell]. Acetoacetate@ext + _R__3_Hydroxybutanoate@cyto <=> Acetoacetate@cyto + _R__3_Hydroxybutanoate@ext, no gene assigned.
- Acetoacetate [outside the cell] + 2 Hydroxybutanoic acid [cytosol] <=> Acetoacetate [cytosol] + 2 Hydroxybutanoic acid [outside the cell]. Acetoacetate@ext + 2_Hydroxybutanoic_acid@cyto <=> Acetoacetate@cyto + 2_Hydroxybutanoic_acid@ext, no gene assigned.
- Acetoacetate [cytosol] + 2 Hydroxybutanoic acid [outside the cell] <=> Acetoacetate [outside the cell] + 2 Hydroxybutanoic acid [cytosol]. Acetoacetate@cyto + 2_Hydroxybutanoic_acid@ext <=> Acetoacetate@ext + 2_Hydroxybutanoic_acid@cyto, no gene assigned.
- 2 Hydroxybutanoic acid [cytosol] + Acetoacetate [outside the cell] <=> 2 Hydroxybutanoic acid [outside the cell] + Acetoacetate [cytosol]. 2_Hydroxybutanoic_acid@cyto + Acetoacetate@ext <=> 2_Hydroxybutanoic_acid@ext + Acetoacetate@cyto, no gene assigned.
- Acetoacetate [cytosol] + 2 Hydroxybutanoic acid [outside the cell] <=> Acetoacetate [outside the cell] + 2 Hydroxybutanoic acid [cytosol]. Acetoacetate@cyto + 2_Hydroxybutanoic_acid@ext <=> Acetoacetate@ext + 2_Hydroxybutanoic_acid@cyto, no gene assigned.
- 2 Hydroxybutanoic acid [outside the cell] + S Lactate [cytosol] <=> 2 Hydroxybutanoic acid [cytosol] + S Lactate [outside the cell]. 2_Hydroxybutanoic_acid@ext + _S__Lactate@cyto <=> 2_Hydroxybutanoic_acid@cyto + _S__Lactate@ext, no gene assigned.
- S Lactate [outside the cell] + Butanoic_acid [cytosol] <=> S Lactate [cytosol] + Butanoic_acid [outside the cell]. _S__Lactate@ext + Butanoic_acid@cyto <=> _S__Lactate@cyto + Butanoic_acid@ext, no gene assigned.
- Butanoic_acid [outside the cell] + S Lactate [cytosol] <=> Butanoic_acid [cytosol] + S Lactate [outside the cell]. Butanoic_acid@ext + _S__Lactate@cyto <=> Butanoic_acid@cyto + _S__Lactate@ext, no gene assigned.
- S Lactate [outside the cell] + Retinoate [cytosol] <=> S Lactate [cytosol] + Retinoate [outside the cell]. _S__Lactate@ext + Retinoate@cyto <=> _S__Lactate@cyto + Retinoate@ext, no gene assigned.
- Retinoate [outside the cell] + S Lactate [cytosol] <=> Retinoate [cytosol] + S Lactate [outside the cell]. Retinoate@ext + _S__Lactate@cyto <=> Retinoate@cyto + _S__Lactate@ext, no gene assigned.
- R 3 Hydroxybutanoate [outside the cell] + S Lactate [cytosol] <=> R 3 Hydroxybutanoate [cytosol] + S Lactate [outside the cell]. _R__3_Hydroxybutanoate@ext + _S__Lactate@cyto <=> _R__3_Hydroxybutanoate@cyto + _S__Lactate@ext, no gene assigned.
- S Lactate [outside the cell] + R 3 Hydroxybutanoate [cytosol] <=> S Lactate [cytosol] + R 3 Hydroxybutanoate [outside the cell]. _S__Lactate@ext + _R__3_Hydroxybutanoate@cyto <=> _S__Lactate@cyto + _R__3_Hydroxybutanoate@ext, no gene assigned.
- S Lactate [outside the cell] + 2 Hydroxybutanoic acid [cytosol] <=> S Lactate [cytosol] + 2 Hydroxybutanoic acid [outside the cell]. _S__Lactate@ext + 2_Hydroxybutanoic_acid@cyto <=> _S__Lactate@cyto + 2_Hydroxybutanoic_acid@ext, no gene assigned.
- 2 Hydroxybutanoic acid [outside the cell] + Butanoic_acid [cytosol] <=> 2 Hydroxybutanoic acid [cytosol] + Butanoic_acid [outside the cell]. 2_Hydroxybutanoic_acid@ext + Butanoic_acid@cyto <=> 2_Hydroxybutanoic_acid@cyto + Butanoic_acid@ext, no gene assigned.
- Butanoic_acid [outside the cell] + Retinoate [cytosol] <=> Butanoic_acid [cytosol] + Retinoate [outside the cell]. Butanoic_acid@ext + Retinoate@cyto <=> Butanoic_acid@cyto + Retinoate@ext, no gene assigned.
- Retinoate [outside the cell] + Butanoic_acid [cytosol] <=> Retinoate [cytosol] + Butanoic_acid [outside the cell]. Retinoate@ext + Butanoic_acid@cyto <=> Retinoate@cyto + Butanoic_acid@ext, no gene assigned.
- R 3 Hydroxybutanoate [outside the cell] + Butanoic_acid [cytosol] <=> R 3 Hydroxybutanoate [cytosol] + Butanoic_acid [outside the cell]. _R__3_Hydroxybutanoate@ext + Butanoic_acid@cyto <=> _R__3_Hydroxybutanoate@cyto + Butanoic_acid@ext, no gene assigned.
- Butanoic_acid [outside the cell] + R 3 Hydroxybutanoate [cytosol] <=> Butanoic_acid [cytosol] + R 3 Hydroxybutanoate [outside the cell]. Butanoic_acid@ext + _R__3_Hydroxybutanoate@cyto <=> Butanoic_acid@cyto + _R__3_Hydroxybutanoate@ext, no gene assigned.
- Butanoic_acid [outside the cell] + 2 Hydroxybutanoic acid [cytosol] <=> Butanoic_acid [cytosol] + 2 Hydroxybutanoic acid [outside the cell]. Butanoic_acid@ext + 2_Hydroxybutanoic_acid@cyto <=> Butanoic_acid@cyto + 2_Hydroxybutanoic_acid@ext, no gene assigned.
- 2 Hydroxybutanoic acid [outside the cell] + Retinoate [cytosol] <=> 2 Hydroxybutanoic acid [cytosol] + Retinoate [outside the cell]. 2_Hydroxybutanoic_acid@ext + Retinoate@cyto <=> 2_Hydroxybutanoic_acid@cyto + Retinoate@ext, no gene assigned.
- R 3 Hydroxybutanoate [outside the cell] + Retinoate [cytosol] <=> R 3 Hydroxybutanoate [cytosol] + Retinoate [outside the cell]. _R__3_Hydroxybutanoate@ext + Retinoate@cyto <=> _R__3_Hydroxybutanoate@cyto + Retinoate@ext, no gene assigned.
- Retinoate [outside the cell] + R 3 Hydroxybutanoate [cytosol] <=> Retinoate [cytosol] + R 3 Hydroxybutanoate [outside the cell]. Retinoate@ext + _R__3_Hydroxybutanoate@cyto <=> Retinoate@cyto + _R__3_Hydroxybutanoate@ext, no gene assigned.
- Retinoate [outside the cell] + 2 Hydroxybutanoic acid [cytosol] <=> Retinoate [cytosol] + 2 Hydroxybutanoic acid [outside the cell]. Retinoate@ext + 2_Hydroxybutanoic_acid@cyto <=> Retinoate@cyto + 2_Hydroxybutanoic_acid@ext, no gene assigned.
- R 3 Hydroxybutanoate [outside the cell] + 2 Hydroxybutanoic acid [cytosol] <=> R 3 Hydroxybutanoate [cytosol] + 2 Hydroxybutanoic acid [outside the cell]. _R__3_Hydroxybutanoate@ext + 2_Hydroxybutanoic_acid@cyto <=> _R__3_Hydroxybutanoate@cyto + 2_Hydroxybutanoic_acid@ext, no gene assigned.
- 2 Hydroxybutanoic acid [outside the cell] + R 3 Hydroxybutanoate [cytosol] <=> 2 Hydroxybutanoic acid [cytosol] + R 3 Hydroxybutanoate [outside the cell]. 2_Hydroxybutanoic_acid@ext + _R__3_Hydroxybutanoate@cyto <=> 2_Hydroxybutanoic_acid@cyto + _R__3_Hydroxybutanoate@ext, no gene assigned.
- Thiamine [outside the cell] <=> Thiamine [cytosol]. Thiamine@A <=> Thiamine@B, no gene assigned.
- 4_Aminobutanoate [outside the cell] + Sodium [outside the cell] + Chloride [outside the cell] <=> 4_Aminobutanoate [cytosol] + Sodium [cytosol] + Chloride [cytosol]. 4_Aminobutanoate@ext + Sodium@ext + Chloride@ext <=> 4_Aminobutanoate@cyto + Sodium@cyto + Chloride@cyto, no gene assigned.
- HCO3 [cytosol] + Chloride [bile] <=> HCO3 [bile] + Chloride [cytosol]. HCO3_@cyto + Chloride@bile <=> HCO3_@bile + Chloride@cyto, no gene assigned.
- Chloride [outside the cell] <=> Chloride [cytosol]. Chloride@ext <=> Chloride@cyto, no gene assigned.
- Chloride [outside the cell] + Potassium [outside the cell] <=> Chloride [cytosol] + Potassium [cytosol]. Chloride@A + Potassium@A <=> Chloride@B + Potassium@B, no gene assigned.
- Potassium [cytosol] + Chloride [cytosol] <=> Potassium [outside the cell] + Chloride [outside the cell]. Potassium@cyto + Chloride@cyto <=> Potassium@ext + Chloride@ext, no gene assigned.
- Taurine [outside the cell] + Sodium [outside the cell] + Chloride [outside the cell] <=> Taurine [cytosol] + Sodium [cytosol] + Chloride [cytosol]. Taurine@ext + Sodium@ext + Chloride@ext <=> Taurine@cyto + Sodium@cyto + Chloride@cyto, no gene assigned.
- 2 Chloride [outside the cell] + Sodium [outside the cell] + Potassium [outside the cell] <=> 2 Chloride [cytosol] + Sodium [cytosol] + Potassium [cytosol]. 2 Chloride@A + Sodium@A + Potassium@A <=> 2 Chloride@B + Sodium@B + Potassium@B, no gene assigned.
- ATP [cytosol] + H2O [cytosol] + 3 Sodium [cytosol] + 2 Potassium [outside the cell] <=> ADP [cytosol] + Orthophosphate [cytosol] + 3 Sodium [outside the cell] + 2 Potassium [cytosol]. ATP@cyto + H2O@cyto + 3 Sodium@cyto + 2 Potassium@ext <=> ADP@cyto + Orthophosphate@cyto + 3 Sodium@ext + 2 Potassium@cyto, no gene assigned.
- Potassium [cytosol] <=> Potassium [outside the cell]. Potassium@cyto <=> Potassium@ext, no gene assigned.
- ATP [cytosol] + H2O [cytosol] + Sodium [cytosol] + Potassium [outside the cell] => ADP [cytosol] + Orthophosphate [cytosol] + Sodium [outside the cell] + Potassium [cytosol]. ATP@A + H2O@A + Sodium@A + Potassium@B __> ADP@A + Orthophosphate@A + Sodium@B + Potassium@A, no gene assigned.
- Taurine [cytosol] <=> Taurine [mitochondrium]. Taurine@A <=> Taurine@B, no gene assigned.
- Taurine [cytosol] <=> Taurine [peroxysome]. Taurine@A <=> Taurine@B, no gene assigned.
- Sulfate [cytosol] + HCO3 [bile] <=> Sulfate [bile] + HCO3 [cytosol]. Sulfate@cyto + HCO3_@bile <=> Sulfate@bile + HCO3_@cyto, no gene assigned.
- Oxalate [cytosol] + HCO3 [bile] <=> Oxalate [bile] + HCO3 [cytosol]. Oxalate@cyto + HCO3_@bile <=> Oxalate@bile + HCO3_@cyto, no gene assigned.
- 5Z,8Z,11Z,14Z Icosatetraenoic acid [outside the cell] + HCO3 [cytosol] + glutathionyl_leuc4 [cytosol] <=> 5Z,8Z,11Z,14Z Icosatetraenoic acid [cytosol] + HCO3 [outside the cell] + glutathionyl_leuc4 [outside the cell]. _5Z,8Z,11Z,14Z__Icosatetraenoic_acid@ext + HCO3_@cyto + glutathionyl_leuc4@cyto <=> _5Z,8Z,11Z,14Z__Icosatetraenoic_acid@cyto + HCO3_@ext + glutathionyl_leuc4@ext, no gene assigned.
- 5Z,8Z,11Z,14Z Icosatetraenoic acid [cytosol] + ATP [cytosol] + H2O [cytosol] <=> 5Z,8Z,11Z,14Z Icosatetraenoic acid [bile] + ADP [cytosol] + Orthophosphate [cytosol]. _5Z,8Z,11Z,14Z__Icosatetraenoic_acid@cyto + ATP@cyto + H2O@cyto <=> _5Z,8Z,11Z,14Z__Icosatetraenoic_acid@bile + ADP@cyto + Orthophosphate@cyto, no gene assigned.
- 5Z,8Z,11Z,14Z Icosatetraenoic acid [cytosol] + ATP [cytosol] + H2O [cytosol] <=> 5Z,8Z,11Z,14Z Icosatetraenoic acid [outside the cell] + ADP [cytosol] + Orthophosphate [cytosol]. _5Z,8Z,11Z,14Z__Icosatetraenoic_acid@cyto + ATP@cyto + H2O@cyto <=> _5Z,8Z,11Z,14Z__Icosatetraenoic_acid@ext + ADP@cyto + Orthophosphate@cyto, no gene assigned.
- 5Z,8Z,11Z,14Z Icosatetraenoic acid [outside the cell] <=> 5Z,8Z,11Z,14Z Icosatetraenoic acid [cytosol]. _5Z,8Z,11Z,14Z__Icosatetraenoic_acid@ext <=> _5Z,8Z,11Z,14Z__Icosatetraenoic_acid@cyto, no gene assigned.
- 5Z,8Z,11Z,14Z Icosatetraenoic acid [cytosol] + ATP [cytosol] + H2O [cytosol] <=> 5Z,8Z,11Z,14Z Icosatetraenoic acid [peroxysome] + ADP [cytosol] + Orthophosphate [cytosol]. _5Z,8Z,11Z,14Z__Icosatetraenoic_acid@cyto + ATP@cyto + H2O@cyto <=> _5Z,8Z,11Z,14Z__Icosatetraenoic_acid@peroxy + ADP@cyto + Orthophosphate@cyto, no gene assigned.
- 5Z,8Z,11Z,14Z Icosatetraenoic acid [outside the cell] + HCO3 [cytosol] + S glutathionyl 2 4 dinitrobenzene [cytosol] <=> 5Z,8Z,11Z,14Z Icosatetraenoic acid [cytosol] + HCO3 [outside the cell] + S glutathionyl 2 4 dinitrobenzene [outside the cell]. _5Z,8Z,11Z,14Z__Icosatetraenoic_acid@ext + HCO3_@cyto + S_glutathionyl_2_4_dinitrobenzene@cyto <=> _5Z,8Z,11Z,14Z__Icosatetraenoic_acid@cyto + HCO3_@ext + S_glutathionyl_2_4_dinitrobenzene@ext, no gene assigned.
- 5Z,8Z,11Z,14Z Icosatetraenoic acid [outside the cell] + HCO3 [cytosol] + S glutathionyl ethacrynic acid [cytosol] <=> 5Z,8Z,11Z,14Z Icosatetraenoic acid [cytosol] + HCO3 [outside the cell] + S glutathionyl ethacrynic acid [outside the cell]. _5Z,8Z,11Z,14Z__Icosatetraenoic_acid@ext + HCO3_@cyto + S_glutathionyl_ethacrynic_acid@cyto <=> _5Z,8Z,11Z,14Z__Icosatetraenoic_acid@cyto + HCO3_@ext + S_glutathionyl_ethacrynic_acid@ext, no gene assigned.
- L_Carnitine [microsome] + 5Z,8Z,11Z,14Z Icosatetraenoic acid [cytosol] <=> L_Carnitine [cytosol] + 5Z,8Z,11Z,14Z Icosatetraenoic acid [microsome]. L_Carnitine@endo + _5Z,8Z,11Z,14Z__Icosatetraenoic_acid@cyto <=> L_Carnitine@cyto + _5Z,8Z,11Z,14Z__Icosatetraenoic_acid@endo, no gene assigned.
- Propanoyl_CoA [cytosol] + L_Carnitine [mitochondrium] <=> Propanoyl_CoA [mitochondrium] + L_Carnitine [cytosol]. Propanoyl_CoA@A + L_Carnitine@B <=> Propanoyl_CoA@B + L_Carnitine@A, no gene assigned.
- Propanoyl_CoA [cytosol] <=> Propanoyl_CoA [mitochondrium]. Propanoyl_CoA@A <=> Propanoyl_CoA@B, no gene assigned.
- Butanoyl_CoA [mitochondrium] + L_Carnitine [cytosol] <=> Butanoyl_CoA [cytosol] + L_Carnitine [mitochondrium]. Butanoyl_CoA@A + L_Carnitine@B <=> Butanoyl_CoA@B + L_Carnitine@A, no gene assigned.
- L_Carnitine [mitochondrium] + O_Acetylcarnitine [cytosol] <=> L_Carnitine [cytosol] + O_Acetylcarnitine [mitochondrium]. L_Carnitine@B + O_Acetylcarnitine@A <=> L_Carnitine@A + O_Acetylcarnitine@B, no gene assigned.
- L_Carnitine [microsome] + Hexadecanoic_acid [cytosol] <=> L_Carnitine [cytosol] + Hexadecanoic_acid [microsome]. L_Carnitine@endo + Hexadecanoic_acid@cyto <=> L_Carnitine@cyto + Hexadecanoic_acid@endo, no gene assigned.
- Hexadecanoic_acid [lysosome] <=> Hexadecanoic_acid [microsome]. Hexadecanoic_acid@A <=> Hexadecanoic_acid@B, no gene assigned.
- L_Carnitine [cytosol] <=> L_Carnitine [microsome]. L_Carnitine@A <=> L_Carnitine@B, no gene assigned.
- L_Carnitine [microsome] + 9Z Octadecenoic acid [cytosol] <=> L_Carnitine [cytosol] + 9Z Octadecenoic acid [microsome]. L_Carnitine@endo + _9Z__Octadecenoic_acid@cyto <=> L_Carnitine@cyto + _9Z__Octadecenoic_acid@endo, no gene assigned.
- L_Carnitine [cytosol] <=> L_Carnitine [peroxysome]. L_Carnitine@cyto <=> L_Carnitine@peroxy, no gene assigned.
- L_Carnitine [cytosol] + O_Acetylcarnitine [peroxysome] <=> L_Carnitine [peroxysome] + O_Acetylcarnitine [cytosol]. L_Carnitine@B + O_Acetylcarnitine@A <=> L_Carnitine@A + O_Acetylcarnitine@B, no gene assigned.
- L_Octanoylcarnitine [peroxysome] + L_Carnitine [cytosol] <=> L_Octanoylcarnitine [cytosol] + L_Carnitine [peroxysome]. L_Octanoylcarnitine@A + L_Carnitine@B <=> L_Octanoylcarnitine@B + L_Carnitine@A, no gene assigned.
- L_Carnitine [cytosol] + L_Palmitoylcarnitine [peroxysome] <=> L_Carnitine [peroxysome] + L_Palmitoylcarnitine [cytosol]. L_Carnitine@B + L_Palmitoylcarnitine@A <=> L_Carnitine@A + L_Palmitoylcarnitine@B, no gene assigned.
- L_Carnitine [mitochondrium] + L_Palmitoylcarnitine [cytosol] <=> L_Carnitine [cytosol] + L_Palmitoylcarnitine [mitochondrium]. L_Carnitine@B + L_Palmitoylcarnitine@A <=> L_Carnitine@A + L_Palmitoylcarnitine@B, no gene assigned.
- L_Carnitine [outside the cell] + Sodium [outside the cell] <=> L_Carnitine [cytosol] + Sodium [cytosol]. L_Carnitine@ext + Sodium@ext <=> L_Carnitine@cyto + Sodium@cyto, no gene assigned.
- L_Carnitine [microsome] + Octadecanoic_acid [cytosol] <=> L_Carnitine [cytosol] + Octadecanoic_acid [microsome]. L_Carnitine@endo + Octadecanoic_acid@cyto <=> L_Carnitine@cyto + Octadecanoic_acid@endo, no gene assigned.
- L_Carnitine [microsome] + Linoleate [cytosol] <=> L_Carnitine [cytosol] + Linoleate [microsome]. L_Carnitine@endo + Linoleate@cyto <=> L_Carnitine@cyto + Linoleate@endo, no gene assigned.
- L_Carnitine [microsome] + 9E Octadecenoic acid [cytosol] <=> L_Carnitine [cytosol] + 9E Octadecenoic acid [microsome]. L_Carnitine@endo + _9E__Octadecenoic_acid@cyto <=> L_Carnitine@cyto + _9E__Octadecenoic_acid@endo, no gene assigned.
- L_Carnitine [cytosol] + O_Acetylcarnitine [microsome] <=> L_Carnitine [microsome] + O_Acetylcarnitine [cytosol]. L_Carnitine@B + O_Acetylcarnitine@A <=> L_Carnitine@A + O_Acetylcarnitine@B, no gene assigned.
- L_Carnitine [microsome] + 6Z,9Z,12Z Octadecatrienoic acid [cytosol] <=> L_Carnitine [cytosol] + 6Z,9Z,12Z Octadecatrienoic acid [microsome]. L_Carnitine@endo + _6Z,9Z,12Z__Octadecatrienoic_acid@cyto <=> L_Carnitine@cyto + _6Z,9Z,12Z__Octadecatrienoic_acid@endo, no gene assigned.
- L_Carnitine [cytosol] + O_Acetylcarnitine [mitochondrium] <=> L_Carnitine [mitochondrium] + O_Acetylcarnitine [cytosol]. L_Carnitine@B + O_Acetylcarnitine@A <=> L_Carnitine@A + O_Acetylcarnitine@B, no gene assigned.
- L_Carnitine [mitochondrium] + O_Acetylcarnitine [cytosol] <=> L_Carnitine [cytosol] + O_Acetylcarnitine [mitochondrium]. L_Carnitine@mitoMx + O_Acetylcarnitine@mitoTm <=> L_Carnitine@mitoTm + O_Acetylcarnitine@mitoMx, no gene assigned.
- L_Octanoylcarnitine [mitochondrium] + L_Carnitine [cytosol] <=> L_Octanoylcarnitine [cytosol] + L_Carnitine [mitochondrium]. L_Octanoylcarnitine@A + L_Carnitine@B <=> L_Octanoylcarnitine@B + L_Carnitine@A, no gene assigned.
- L_Octanoylcarnitine [cytosol] + L_Carnitine [mitochondrium] <=> L_Octanoylcarnitine [mitochondrium] + L_Carnitine [cytosol]. L_Octanoylcarnitine@A + L_Carnitine@B <=> L_Octanoylcarnitine@B + L_Carnitine@A, no gene assigned.
- L_Carnitine [cytosol] + L_Palmitoylcarnitine [mitochondrium] <=> L_Carnitine [mitochondrium] + L_Palmitoylcarnitine [cytosol]. L_Carnitine@B + L_Palmitoylcarnitine@A <=> L_Carnitine@A + L_Palmitoylcarnitine@B, no gene assigned.
- L_Carnitine [mitochondrium] + L_Palmitoylcarnitine [cytosol] <=> L_Carnitine [cytosol] + L_Palmitoylcarnitine [mitochondrium]. L_Carnitine@mitoMx + L_Palmitoylcarnitine@mitoTm <=> L_Carnitine@mitoTm + L_Palmitoylcarnitine@mitoMx, no gene assigned.
- L_Carnitine [mitochondrium] + 3_Dehydroxycarnitine [cytosol] <=> L_Carnitine [cytosol] + 3_Dehydroxycarnitine [mitochondrium]. L_Carnitine@mitoMx + 3_Dehydroxycarnitine@mitoTm <=> L_Carnitine@mitoTm + 3_Dehydroxycarnitine@mitoMx, no gene assigned.
- L_Carnitine [microsome] + 9Z,12Z,15Z Octadecatrienoic acid [cytosol] <=> L_Carnitine [cytosol] + 9Z,12Z,15Z Octadecatrienoic acid [microsome]. L_Carnitine@endo + _9Z,12Z,15Z__Octadecatrienoic_acid@cyto <=> L_Carnitine@cyto + _9Z,12Z,15Z__Octadecatrienoic_acid@endo, no gene assigned.
- L_Carnitine [microsome] + Tetracosanoic_acid [cytosol] <=> L_Carnitine [cytosol] + Tetracosanoic_acid [microsome]. L_Carnitine@endo + Tetracosanoic_acid@cyto <=> L_Carnitine@cyto + Tetracosanoic_acid@endo, no gene assigned.
- L_Carnitine [microsome] + 9Z Hexadecenoic acid [cytosol] <=> L_Carnitine [cytosol] + 9Z Hexadecenoic acid [microsome]. L_Carnitine@endo + _9Z__Hexadecenoic_acid@cyto <=> L_Carnitine@cyto + _9Z__Hexadecenoic_acid@endo, no gene assigned.
- L_Carnitine [mitochondrium] + O Acylcarnitine pool [cytosol] <=> L_Carnitine [cytosol] + O Acylcarnitine pool [mitochondrium]. L_Carnitine@mitoMx + O_Acylcarnitine_pool@mitoTm <=> L_Carnitine@mitoTm + O_Acylcarnitine_pool@mitoMx, no gene assigned.
- L_Carnitine [microsome] + 8Z,11Z,14Z Icosatrienoic acid [cytosol] <=> L_Carnitine [cytosol] + 8Z,11Z,14Z Icosatrienoic acid [microsome]. L_Carnitine@endo + _8Z,11Z,14Z__Icosatrienoic_acid@cyto <=> L_Carnitine@cyto + _8Z,11Z,14Z__Icosatrienoic_acid@endo, no gene assigned.
- L_Carnitine [mitochondrium] + O_Decanoylcarnitine [cytosol] <=> L_Carnitine [cytosol] + O_Decanoylcarnitine [mitochondrium]. L_Carnitine@mitoMx + O_Decanoylcarnitine@mitoTm <=> L_Carnitine@mitoTm + O_Decanoylcarnitine@mitoMx, no gene assigned.
- L_Carnitine [mitochondrium] + L_Oleoylcarnitine [cytosol] <=> L_Carnitine [cytosol] + L_Oleoylcarnitine [mitochondrium]. L_Carnitine@B + L_Oleoylcarnitine@A <=> L_Carnitine@A + L_Oleoylcarnitine@B, no gene assigned.
- L_Stearoylcarnitine [cytosol] + L_Carnitine [mitochondrium] <=> L_Stearoylcarnitine [mitochondrium] + L_Carnitine [cytosol]. L_Stearoylcarnitine@A + L_Carnitine@B <=> L_Stearoylcarnitine@B + L_Carnitine@A, no gene assigned.
- L_Carnitine [mitochondrium] + O_Propanoylcarnitine [cytosol] <=> L_Carnitine [cytosol] + O_Propanoylcarnitine [mitochondrium]. L_Carnitine@mitoMx + O_Propanoylcarnitine@mitoTm <=> L_Carnitine@mitoTm + O_Propanoylcarnitine@mitoMx, no gene assigned.
- L_Carnitine [mitochondrium] + O_Butanoylcarnitine [cytosol] <=> L_Carnitine [cytosol] + O_Butanoylcarnitine [mitochondrium]. L_Carnitine@mitoMx + O_Butanoylcarnitine@mitoTm <=> L_Carnitine@mitoTm + O_Butanoylcarnitine@mitoMx, no gene assigned.
- L_Carnitine [microsome] + Decanoic_acid [cytosol] <=> L_Carnitine [cytosol] + Decanoic_acid [microsome]. L_Carnitine@endo + Decanoic_acid@cyto <=> L_Carnitine@cyto + Decanoic_acid@endo, no gene assigned.
- L_Carnitine [microsome] + Dodecanoic_acid [cytosol] <=> L_Carnitine [cytosol] + Dodecanoic_acid [microsome]. L_Carnitine@endo + Dodecanoic_acid@cyto <=> L_Carnitine@cyto + Dodecanoic_acid@endo, no gene assigned.
- L_Carnitine [microsome] + Tetradecanoic_acid [cytosol] <=> L_Carnitine [cytosol] + Tetradecanoic_acid [microsome]. L_Carnitine@endo + Tetradecanoic_acid@cyto <=> L_Carnitine@cyto + Tetradecanoic_acid@endo, no gene assigned.
- L_Carnitine [mitochondrium] + O Decanoyl L carnitine [cytosol] <=> L_Carnitine [cytosol] + O Decanoyl L carnitine [mitochondrium]. L_Carnitine@B + O_Decanoyl_L_carnitine@A <=> L_Carnitine@A + O_Decanoyl_L_carnitine@B, no gene assigned.
- 9Z Hexadecenoic acid [lysosome] <=> 9Z Hexadecenoic acid [microsome]. _9Z__Hexadecenoic_acid@A <=> _9Z__Hexadecenoic_acid@B, no gene assigned.
- 9Z,12Z,15Z Octadecatrienoic acid [lysosome] <=> 9Z,12Z,15Z Octadecatrienoic acid [microsome]. _9Z,12Z,15Z__Octadecatrienoic_acid@A <=> _9Z,12Z,15Z__Octadecatrienoic_acid@B, no gene assigned.
- L_Palmitoylcarnitine [outside the cell] + Sodium [outside the cell] <=> L_Palmitoylcarnitine [cytosol] + Sodium [cytosol]. L_Palmitoylcarnitine@ext + Sodium@ext <=> L_Palmitoylcarnitine@cyto + Sodium@cyto, no gene assigned.
- L_Octanoylcarnitine [outside the cell] + Sodium [outside the cell] <=> L_Octanoylcarnitine [cytosol] + Sodium [cytosol]. L_Octanoylcarnitine@ext + Sodium@ext <=> L_Octanoylcarnitine@cyto + Sodium@cyto, no gene assigned.
- O_Acetylcarnitine [outside the cell] + Sodium [outside the cell] <=> O_Acetylcarnitine [cytosol] + Sodium [cytosol]. O_Acetylcarnitine@ext + Sodium@ext <=> O_Acetylcarnitine@cyto + Sodium@cyto, no gene assigned.
- 6Z,9Z,12Z Octadecatrienoic acid [lysosome] <=> 6Z,9Z,12Z Octadecatrienoic acid [microsome]. _6Z,9Z,12Z__Octadecatrienoic_acid@A <=> _6Z,9Z,12Z__Octadecatrienoic_acid@B, no gene assigned.
- Linoleate [lysosome] <=> Linoleate [microsome]. Linoleate@A <=> Linoleate@B, no gene assigned.
- Octadecanoic_acid [lysosome] <=> Octadecanoic_acid [microsome]. Octadecanoic_acid@A <=> Octadecanoic_acid@B, no gene assigned.
- 9Z Octadecenoic acid [lysosome] <=> 9Z Octadecenoic acid [microsome]. _9Z__Octadecenoic_acid@A <=> _9Z__Octadecenoic_acid@B, no gene assigned.
- Bilirubin [outside the cell] + HCO3 [cytosol] + glutathionyl_leuc4 [cytosol] <=> Bilirubin [cytosol] + HCO3 [outside the cell] + glutathionyl_leuc4 [outside the cell]. Bilirubin@ext + HCO3_@cyto + glutathionyl_leuc4@cyto <=> Bilirubin@cyto + HCO3_@ext + glutathionyl_leuc4@ext, no gene assigned.
- Bilirubin [outside the cell] + HCO3 [cytosol] + S glutathionyl 2 4 dinitrobenzene [cytosol] <=> Bilirubin [cytosol] + HCO3 [outside the cell] + S glutathionyl 2 4 dinitrobenzene [outside the cell]. Bilirubin@ext + HCO3_@cyto + S_glutathionyl_2_4_dinitrobenzene@cyto <=> Bilirubin@cyto + HCO3_@ext + S_glutathionyl_2_4_dinitrobenzene@ext, no gene assigned.
- Bilirubin [outside the cell] + HCO3 [cytosol] + S glutathionyl ethacrynic acid [cytosol] <=> Bilirubin [cytosol] + HCO3 [outside the cell] + S glutathionyl ethacrynic acid [outside the cell]. Bilirubin@ext + HCO3_@cyto + S_glutathionyl_ethacrynic_acid@cyto <=> Bilirubin@cyto + HCO3_@ext + S_glutathionyl_ethacrynic_acid@ext, no gene assigned.
- 3alpha,7alpha,12alpha Trihydroxy 5beta cholanate [outside the cell] + HCO3 [cytosol] + glutathionyl_leuc4 [cytosol] <=> 3alpha,7alpha,12alpha Trihydroxy 5beta cholanate [cytosol] + HCO3 [outside the cell] + glutathionyl_leuc4 [outside the cell]. 3alpha,7alpha,12alpha_Trihydroxy_5beta_cholanate@ext + HCO3_@cyto + glutathionyl_leuc4@cyto <=> 3alpha,7alpha,12alpha_Trihydroxy_5beta_cholanate@cyto + HCO3_@ext + glutathionyl_leuc4@ext, no gene assigned.
- 3alpha,7alpha,12alpha Trihydroxy 5beta cholanate [outside the cell] + HCO3 [cytosol] + S glutathionyl 2 4 dinitrobenzene [cytosol] <=> 3alpha,7alpha,12alpha Trihydroxy 5beta cholanate [cytosol] + HCO3 [outside the cell] + S glutathionyl 2 4 dinitrobenzene [outside the cell]. 3alpha,7alpha,12alpha_Trihydroxy_5beta_cholanate@ext + HCO3_@cyto + S_glutathionyl_2_4_dinitrobenzene@cyto <=> 3alpha,7alpha,12alpha_Trihydroxy_5beta_cholanate@cyto + HCO3_@ext + S_glutathionyl_2_4_dinitrobenzene@ext, no gene assigned.
- 3alpha,7alpha,12alpha Trihydroxy 5beta cholanate [outside the cell] + HCO3 [cytosol] + S glutathionyl ethacrynic acid [cytosol] <=> 3alpha,7alpha,12alpha Trihydroxy 5beta cholanate [cytosol] + HCO3 [outside the cell] + S glutathionyl ethacrynic acid [outside the cell]. 3alpha,7alpha,12alpha_Trihydroxy_5beta_cholanate@ext + HCO3_@cyto + S_glutathionyl_ethacrynic_acid@cyto <=> 3alpha,7alpha,12alpha_Trihydroxy_5beta_cholanate@cyto + HCO3_@ext + S_glutathionyl_ethacrynic_acid@ext, no gene assigned.
- Sodium [outside the cell] + HCO3 [outside the cell] <=> Sodium [cytosol] + HCO3 [cytosol]. Sodium@ext + HCO3_@ext <=> Sodium@cyto + HCO3_@cyto, no gene assigned.
- 1H Imidazole 4 ethanamine [cytosol] + HCO3 [bile] + glutathionyl_leuc4 [bile] <=> 1H Imidazole 4 ethanamine [bile] + HCO3 [cytosol] + glutathionyl_leuc4 [cytosol]. 1H_Imidazole_4_ethanamine@cyto + HCO3_@bile + glutathionyl_leuc4@bile <=> 1H_Imidazole_4_ethanamine@bile + HCO3_@cyto + glutathionyl_leuc4@cyto, no gene assigned.
- 1H Imidazole 4 ethanamine [cytosol] + HCO3 [bile] + S glutathionyl 2 4 dinitrobenzene [bile] <=> 1H Imidazole 4 ethanamine [bile] + HCO3 [cytosol] + S glutathionyl 2 4 dinitrobenzene [cytosol]. 1H_Imidazole_4_ethanamine@cyto + HCO3_@bile + S_glutathionyl_2_4_dinitrobenzene@bile <=> 1H_Imidazole_4_ethanamine@bile + HCO3_@cyto + S_glutathionyl_2_4_dinitrobenzene@cyto, no gene assigned.
- 1H Imidazole 4 ethanamine [cytosol] + HCO3 [bile] + S glutathionyl ethacrynic acid [bile] <=> 1H Imidazole 4 ethanamine [bile] + HCO3 [cytosol] + S glutathionyl ethacrynic acid [cytosol]. 1H_Imidazole_4_ethanamine@cyto + HCO3_@bile + S_glutathionyl_ethacrynic_acid@bile <=> 1H_Imidazole_4_ethanamine@bile + HCO3_@cyto + S_glutathionyl_ethacrynic_acid@cyto, no gene assigned.
- L_Noradrenaline [cytosol] + HCO3 [bile] + glutathionyl_leuc4 [bile] <=> L_Noradrenaline [bile] + HCO3 [cytosol] + glutathionyl_leuc4 [cytosol]. L_Noradrenaline@cyto + HCO3_@bile + glutathionyl_leuc4@bile <=> L_Noradrenaline@bile + HCO3_@cyto + glutathionyl_leuc4@cyto, no gene assigned.
- L_Noradrenaline [cytosol] + HCO3 [bile] + S glutathionyl 2 4 dinitrobenzene [bile] <=> L_Noradrenaline [bile] + HCO3 [cytosol] + S glutathionyl 2 4 dinitrobenzene [cytosol]. L_Noradrenaline@cyto + HCO3_@bile + S_glutathionyl_2_4_dinitrobenzene@bile <=> L_Noradrenaline@bile + HCO3_@cyto + S_glutathionyl_2_4_dinitrobenzene@cyto, no gene assigned.
- L_Noradrenaline [cytosol] + HCO3 [bile] + S glutathionyl ethacrynic acid [bile] <=> L_Noradrenaline [bile] + HCO3 [cytosol] + S glutathionyl ethacrynic acid [cytosol]. L_Noradrenaline@cyto + HCO3_@bile + S_glutathionyl_ethacrynic_acid@bile <=> L_Noradrenaline@bile + HCO3_@cyto + S_glutathionyl_ethacrynic_acid@cyto, no gene assigned.
- 3 2 Aminoethyl 1H indol 5 ol [cytosol] + HCO3 [bile] + glutathionyl_leuc4 [bile] <=> 3 2 Aminoethyl 1H indol 5 ol [bile] + HCO3 [cytosol] + glutathionyl_leuc4 [cytosol]. 3__2_Aminoethyl__1H_indol_5_ol@cyto + HCO3_@bile + glutathionyl_leuc4@bile <=> 3__2_Aminoethyl__1H_indol_5_ol@bile + HCO3_@cyto + glutathionyl_leuc4@cyto, no gene assigned.
- 3 2 Aminoethyl 1H indol 5 ol [cytosol] + HCO3 [bile] + S glutathionyl 2 4 dinitrobenzene [bile] <=> 3 2 Aminoethyl 1H indol 5 ol [bile] + HCO3 [cytosol] + S glutathionyl 2 4 dinitrobenzene [cytosol]. 3__2_Aminoethyl__1H_indol_5_ol@cyto + HCO3_@bile + S_glutathionyl_2_4_dinitrobenzene@bile <=> 3__2_Aminoethyl__1H_indol_5_ol@bile + HCO3_@cyto + S_glutathionyl_2_4_dinitrobenzene@cyto, no gene assigned.
- 3 2 Aminoethyl 1H indol 5 ol [cytosol] + HCO3 [bile] + S glutathionyl ethacrynic acid [bile] <=> 3 2 Aminoethyl 1H indol 5 ol [bile] + HCO3 [cytosol] + S glutathionyl ethacrynic acid [cytosol]. 3__2_Aminoethyl__1H_indol_5_ol@cyto + HCO3_@bile + S_glutathionyl_ethacrynic_acid@bile <=> 3__2_Aminoethyl__1H_indol_5_ol@bile + HCO3_@cyto + S_glutathionyl_ethacrynic_acid@cyto, no gene assigned.
- Acetylcholine [cytosol] + HCO3 [bile] + glutathionyl_leuc4 [bile] <=> Acetylcholine [bile] + HCO3 [cytosol] + glutathionyl_leuc4 [cytosol]. Acetylcholine@cyto + HCO3_@bile + glutathionyl_leuc4@bile <=> Acetylcholine@bile + HCO3_@cyto + glutathionyl_leuc4@cyto, no gene assigned.
- Acetylcholine [cytosol] + HCO3 [bile] + S glutathionyl 2 4 dinitrobenzene [bile] <=> Acetylcholine [bile] + HCO3 [cytosol] + S glutathionyl 2 4 dinitrobenzene [cytosol]. Acetylcholine@cyto + HCO3_@bile + S_glutathionyl_2_4_dinitrobenzene@bile <=> Acetylcholine@bile + HCO3_@cyto + S_glutathionyl_2_4_dinitrobenzene@cyto, no gene assigned.
- Acetylcholine [cytosol] + HCO3 [bile] + S glutathionyl ethacrynic acid [bile] <=> Acetylcholine [bile] + HCO3 [cytosol] + S glutathionyl ethacrynic acid [cytosol]. Acetylcholine@cyto + HCO3_@bile + S_glutathionyl_ethacrynic_acid@bile <=> Acetylcholine@bile + HCO3_@cyto + S_glutathionyl_ethacrynic_acid@cyto, no gene assigned.
- Dopamine [cytosol] + HCO3 [bile] + glutathionyl_leuc4 [bile] <=> Dopamine [bile] + HCO3 [cytosol] + glutathionyl_leuc4 [cytosol]. Dopamine@cyto + HCO3_@bile + glutathionyl_leuc4@bile <=> Dopamine@bile + HCO3_@cyto + glutathionyl_leuc4@cyto, no gene assigned.
- Dopamine [cytosol] + HCO3 [bile] + S glutathionyl 2 4 dinitrobenzene [bile] <=> Dopamine [bile] + HCO3 [cytosol] + S glutathionyl 2 4 dinitrobenzene [cytosol]. Dopamine@cyto + HCO3_@bile + S_glutathionyl_2_4_dinitrobenzene@bile <=> Dopamine@bile + HCO3_@cyto + S_glutathionyl_2_4_dinitrobenzene@cyto, no gene assigned.
- Dopamine [cytosol] + HCO3 [bile] + S glutathionyl ethacrynic acid [bile] <=> Dopamine [bile] + HCO3 [cytosol] + S glutathionyl ethacrynic acid [cytosol]. Dopamine@cyto + HCO3_@bile + S_glutathionyl_ethacrynic_acid@bile <=> Dopamine@bile + HCO3_@cyto + S_glutathionyl_ethacrynic_acid@cyto, no gene assigned.
- HCO3 [cytosol] <=> HCO3 [mitochondrium]. HCO3_@A <=> HCO3_@B, no gene assigned.
- O 4 Hydroxy 3,5 diidophenyl 3,5 diiodo L tyrosine [outside the cell] + HCO3 [cytosol] + glutathionyl_leuc4 [cytosol] <=> O 4 Hydroxy 3,5 diidophenyl 3,5 diiodo L tyrosine [cytosol] + HCO3 [outside the cell] + glutathionyl_leuc4 [outside the cell]. O__4_Hydroxy_3,5_diidophenyl__3,5_diiodo_L_tyrosine@ext + HCO3_@cyto + glutathionyl_leuc4@cyto <=> O__4_Hydroxy_3,5_diidophenyl__3,5_diiodo_L_tyrosine@cyto + HCO3_@ext + glutathionyl_leuc4@ext, no gene assigned.
- O 4 Hydroxy 3,5 diidophenyl 3,5 diiodo L tyrosine [outside the cell] + HCO3 [cytosol] + S glutathionyl 2 4 dinitrobenzene [cytosol] <=> O 4 Hydroxy 3,5 diidophenyl 3,5 diiodo L tyrosine [cytosol] + HCO3 [outside the cell] + S glutathionyl 2 4 dinitrobenzene [outside the cell]. O__4_Hydroxy_3,5_diidophenyl__3,5_diiodo_L_tyrosine@ext + HCO3_@cyto + S_glutathionyl_2_4_dinitrobenzene@cyto <=> O__4_Hydroxy_3,5_diidophenyl__3,5_diiodo_L_tyrosine@cyto + HCO3_@ext + S_glutathionyl_2_4_dinitrobenzene@ext, no gene assigned.
- O 4 Hydroxy 3,5 diidophenyl 3,5 diiodo L tyrosine [outside the cell] + HCO3 [cytosol] + S glutathionyl ethacrynic acid [cytosol] <=> O 4 Hydroxy 3,5 diidophenyl 3,5 diiodo L tyrosine [cytosol] + HCO3 [outside the cell] + S glutathionyl ethacrynic acid [outside the cell]. O__4_Hydroxy_3,5_diidophenyl__3,5_diiodo_L_tyrosine@ext + HCO3_@cyto + S_glutathionyl_ethacrynic_acid@cyto <=> O__4_Hydroxy_3,5_diidophenyl__3,5_diiodo_L_tyrosine@cyto + HCO3_@ext + S_glutathionyl_ethacrynic_acid@ext, no gene assigned.
- Glycocholate [outside the cell] + HCO3 [cytosol] + glutathionyl_leuc4 [cytosol] <=> Glycocholate [cytosol] + HCO3 [outside the cell] + glutathionyl_leuc4 [outside the cell]. Glycocholate@ext + HCO3_@cyto + glutathionyl_leuc4@cyto <=> Glycocholate@cyto + HCO3_@ext + glutathionyl_leuc4@ext, no gene assigned.
- Glycocholate [outside the cell] + HCO3 [cytosol] + S glutathionyl 2 4 dinitrobenzene [cytosol] <=> Glycocholate [cytosol] + HCO3 [outside the cell] + S glutathionyl 2 4 dinitrobenzene [outside the cell]. Glycocholate@ext + HCO3_@cyto + S_glutathionyl_2_4_dinitrobenzene@cyto <=> Glycocholate@cyto + HCO3_@ext + S_glutathionyl_2_4_dinitrobenzene@ext, no gene assigned.
- Glycocholate [outside the cell] + HCO3 [cytosol] + S glutathionyl ethacrynic acid [cytosol] <=> Glycocholate [cytosol] + HCO3 [outside the cell] + S glutathionyl ethacrynic acid [outside the cell]. Glycocholate@ext + HCO3_@cyto + S_glutathionyl_ethacrynic_acid@cyto <=> Glycocholate@cyto + HCO3_@ext + S_glutathionyl_ethacrynic_acid@ext, no gene assigned.
- Leukotriene_C4 [outside the cell] + HCO3 [cytosol] + glutathionyl_leuc4 [cytosol] <=> Leukotriene_C4 [cytosol] + HCO3 [outside the cell] + glutathionyl_leuc4 [outside the cell]. Leukotriene_C4@ext + HCO3_@cyto + glutathionyl_leuc4@cyto <=> Leukotriene_C4@cyto + HCO3_@ext + glutathionyl_leuc4@ext, no gene assigned.
- Leukotriene_C4 [outside the cell] + HCO3 [cytosol] + S glutathionyl 2 4 dinitrobenzene [cytosol] <=> Leukotriene_C4 [cytosol] + HCO3 [outside the cell] + S glutathionyl 2 4 dinitrobenzene [outside the cell]. Leukotriene_C4@ext + HCO3_@cyto + S_glutathionyl_2_4_dinitrobenzene@cyto <=> Leukotriene_C4@cyto + HCO3_@ext + S_glutathionyl_2_4_dinitrobenzene@ext, no gene assigned.
- Leukotriene_C4 [outside the cell] + HCO3 [cytosol] + S glutathionyl ethacrynic acid [cytosol] <=> Leukotriene_C4 [cytosol] + HCO3 [outside the cell] + S glutathionyl ethacrynic acid [outside the cell]. Leukotriene_C4@ext + HCO3_@cyto + S_glutathionyl_ethacrynic_acid@cyto <=> Leukotriene_C4@cyto + HCO3_@ext + S_glutathionyl_ethacrynic_acid@ext, no gene assigned.